# Biosynthesis of various antibiotics - Limnohabitans sp. YIMB22184
KEGG pathway liy00998
Organism: Limnohabitans sp. YIMB22184 (Prokaryotes > Bacteria > Betaproteobacteria > Limnohabitans)
Genes are placed on KEGG's reference pathway by orthology. The organism may not use every step.
Only part of this genome's gene assignments is listed here.
Class: Metabolism > Biosynthesis of other secondary metabolites

[Reactions]
Anthraniloyl-CoA => 2-Methylquinolin-4-ol. Anthraniloyl-CoA + 2 Malonyl-CoA <=> 2-Methylquinolin-4-ol + 3 CO2 + 3 CoA (R12049, EC 2.3.1.-). Catalysed by acyl carrier protein: acpP (ACHEXL_09725).
